376_genome (pavan-kumar-s/community_modelling): ceramide and sphingolipid recycling and degradation (yeast)
Organism: an organism or community that the file does not name
57 reactions and 1 gene.

reaction | equation | compartment | EC | gene rule | PMID
2,5-dioxopentanoate:NADP+ 5-oxidoreductase | H2O + NADP + 2,5-Dioxopentanoate <-> 2 H+ + 2-Oxoglutarate + NADPH | cytosol | 1.2.1.3, 1.1.1.70 | - | -
Acetaldehyde:NAD+ oxidoreductase | H2O + NAD + Acetaldehyde -> 2 H+ + NADH + Acetate | cytosol | 1.2.1.3, 1.1.1.70 | - | -
3-aminopropanal:NAD+ oxidoreductase | 2 H+ + NADH + beta-Alanine <-> H2O + NAD + 3-Aminopropanal | cytosol | 1.2.1.3, 1.1.1.70 | - | -
Butanoate:CoA ligase (AMP-forming) | ATP + CoA + Butyrate -> H+ + AMP + PPi + Butyryl-CoA | cytosol | 6.2.1.3 | NODE_8_175658_177307 | -
Palmitate:CoA ligase (AMP-forming) | ATP + CoA + Palmitate -> H+ + AMP + PPi + Palmitoyl-CoA | cytosol | 6.2.1.3 | NODE_8_175658_177307 | -
D-Glyceraldehyde:NAD+ oxidoreductase | H2O + NAD + D-Glyceraldehyde -> 2 H+ + NADH + Glycerate | cytosol | 1.2.1.3, 1.1.1.70 | - | -
4-Aminobutyraldehyde:NAD+ oxidoreductase | H2O + NADP + 4-Aminobutanal -> 2 H+ + NADPH + GABA | cytosol | 1.2.1.3, 1.1.1.70 | - | -
4-aminobutanal:NAD+ 1-oxidoreductase | H2O + NAD + 4-Aminobutanal -> 2 H+ + NADH + GABA | cytosol | 1.2.1.3, 1.1.1.70 | - | -
Indole-3-acetaldehyde:NAD+ oxidoreductase | H2O + NAD + Indoleacetaldehyde <-> 2 H+ + NADH + Indoleacetate | cytosol | 1.2.1.3, 1.1.1.70 | - | -
2-Propyn-1-al:NAD+ oxidoreductase | H2O + NAD + 2-Propyn-1-al <-> 2 H+ + NADH + Propynoate | cytosol | 1.2.1.3, 1.1.1.70 | - | -
D-Glucuronolactone:NAD+ oxidoreductase | 2 H2O + NAD + Glucurone -> 3 H+ + NADH + D-Glucarate | cytosol | 1.2.1.3, 1.1.1.70 | - | -
4-Trimethylammoniobutanal:NAD+ 1-oxidoreductase | H2O + NAD + 4-Trimethylammoniobutanal <-> 2 H+ + NADH + gamma-butyrobetaine | cytosol | 1.2.1.3, 1.1.1.70 | - | -
3,4-Dihydroxyphenylacetaldehyde:NAD+ oxidoreductase | H2O + NAD + Protocatechuatealdehyde <-> 2 H+ + NADH + Homoprotocatechuate | cytosol | 1.2.1.3, 1.1.1.70 | - | -
(S)-Methylmalonate semialdehyde:NAD+ oxidoreductase | H2O + NAD + 3-Oxo-2-methylpropanoate <-> 2 H+ + NADH + Methylmalonate | cytosol | 1.2.1.3, 1.1.1.70 | - | -
Imidazole acetaldehyde:NAD+ oxidoreductase | H2O + NAD + Imidazole acetaldehyde <-> 2 H+ + NADH + 4-Imidazoleacetate | cytosol | 1.2.1.3, 1.1.1.70 | - | -
3alpha,7alpha-Dihydroxy-5beta-cholestan-26-al:NAD+ oxidoreductase | H2O + NAD + 3alpha,7alpha-Dihydroxy-5beta-cholestan-26-al <-> 2 H+ + NADH + 3alpha,7alpha-Dihydroxy-5beta-cholestanate | cytosol | 1.2.1.3, 1.1.1.70 | - | -
3,4-Dihydroxymandelaldehyde:NAD+ oxidoreductase | H2O + NAD + 3,4-Dihydroxymandelaldehyde <-> 2 H+ + NADH + Dihydroxymandelic acid | cytosol | 1.2.1.3, 1.1.1.70 | - | -
3-Methoxy-4-hydroxyphenylglycolaldehyde:NAD+ oxidoreductase | H2O + NAD + 3-Methoxy-4-hydroxyphenylglycolaldehyde <-> 2 H+ + NADH + Vanillylmandelic acid | cytosol | 1.2.1.3, 1.1.1.70 | - | -
5-Hydroxyindoleacetaldehyde:NAD+ oxidoreductase | H2O + NAD + 5-Hydroxyindoleacetaldehyde <-> 2 H+ + NADH + 5-Hydroxyindoleacetate | cytosol | 1.2.1.3, 1.1.1.70 | - | -
N4-Acetylaminobutanal:NAD+ oxidoreductase | H2O + NAD + N4-Acetylaminobutanal <-> 2 H+ + NADH + 4-Acetamidobutanoate | cytosol | 1.2.1.3, 1.1.1.70 | - | -
Chloroacetaldehyde:NAD+ oxidoreductase | H2O + NAD + 2-Chloroethanal <-> 2 H+ + NADH + Chloroacetic acid | cytosol | 1.2.1.3, 1.1.1.70 | - | -
Aldehyde:NAD+ oxidoreductase | H2O + NAD + Perillaldehyde <-> 2 H+ + NADH + Perillic acid | cytosol | 1.2.1.3, 1.1.1.70 | - | -
FACOAL140(ISO) | ATP + CoA + fa1 -> AMP + PPi + fa1coa | cytosol | 6.2.1.3 | NODE_8_175658_177307 | -
FACOAL150(anteiso) | ATP + CoA + fa4 -> AMP + PPi + fa4coa | cytosol | 6.2.1.3 | NODE_8_175658_177307 | -
FACOAL150(ISO) | ATP + CoA + fa3 -> AMP + PPi + fa3coa | cytosol | 6.2.1.3 | NODE_8_175658_177307 | -
FACOAL160(ISO) | ATP + CoA + fa6 -> AMP + PPi + fa6coa | cytosol | 6.2.1.3 | NODE_8_175658_177307 | -
FACOAL170(anteiso) | ATP + CoA + fa12 -> AMP + PPi + fa12coa | cytosol | 6.2.1.3 | NODE_8_175658_177307 | -
FACOAL170(ISO) | ATP + CoA + fa11 -> AMP + PPi + fa11coa | cytosol | 6.2.1.3 | NODE_8_175658_177307 | -
acyl-coenzyme A ligase | ATP + CoA + Myristic acid -> H+ + AMP + PPi + Myristoyl-CoA | cytosol | 6.2.1.3 | NODE_8_175658_177307 | -
fatty-acid-CoA ligase (decanoate transport via vectoral Co-A coupling) | ATP [cytosol] + CoA [cytosol] + H+ [extracellular space] + Decanoate [extracellular space] -> 2 H+ [cytosol] + AMP [cytosol] + PPi [cytosol] + Decanoyl-CoA [cytosol] | several | 6.2.1.3 | NODE_8_175658_177307 | -
fatty-acid-CoA ligase (dodecanoate transport via vectoral Co-A coupling) | ATP [cytosol] + CoA [cytosol] + H+ [extracellular space] + ddca [extracellular space] -> 2 H+ [cytosol] + AMP [cytosol] + PPi [cytosol] + Lauroyl-CoA [cytosol] | several | 6.2.1.3 | NODE_8_175658_177307 | -
fatty-acid-CoA ligase (tetradecanoate transport via vectoral Co-A coupling) | ATP [cytosol] + CoA [cytosol] + H+ [extracellular space] + Myristic acid [extracellular space] -> 2 H+ [cytosol] + AMP [cytosol] + PPi [cytosol] + Myristoyl-CoA [cytosol] | several | 6.2.1.3 | NODE_8_175658_177307 | -
fatty-acid-CoA ligase (tetradecenoate transport via vectoral Co-A coupling) | ATP [cytosol] + CoA [cytosol] + H+ [extracellular space] + tetradecenoate [extracellular space] -> H+ [cytosol] + AMP [cytosol] + PPi [cytosol] + Tetradecenoyl-CoA [cytosol] | several | 6.2.1.3 | NODE_8_175658_177307 | -
fatty-acid-CoA ligase (hexadecanoate transport via vectoral Co-A coupling) | ATP [cytosol] + CoA [cytosol] + H+ [extracellular space] + Palmitate [extracellular space] -> 2 H+ [cytosol] + AMP [cytosol] + PPi [cytosol] + Palmitoyl-CoA [cytosol] | several | 6.2.1.3 | NODE_8_175658_177307 | -
fatty-acid-CoA ligase (hexadecenoate transport via vectoral Co-A coupling) | ATP [cytosol] + CoA [cytosol] + H+ [extracellular space] + hexadecenoate [extracellular space] -> H+ [cytosol] + AMP [cytosol] + PPi [cytosol] + Hexadecenoyl-CoA [cytosol] | several | 6.2.1.3 | NODE_8_175658_177307 | -
fatty-acid-CoA ligase (octadecanoate transport via vectoral Co-A coupling) | ATP [cytosol] + CoA [cytosol] + H+ [extracellular space] + ocdca [extracellular space] -> 2 H+ [cytosol] + AMP [cytosol] + PPi [cytosol] + strcoa [cytosol] | several | 6.2.1.3 | NODE_8_175658_177307 | -
fatty-acid-CoA ligase (octadecenoate transport via vectoral Co-A coupling) | ATP [cytosol] + CoA [cytosol] + H+ [extracellular space] + octadecenoate [extracellular space] -> H+ [cytosol] + AMP [cytosol] + PPi [cytosol] + Octadecenoyl-CoA [cytosol] | several | 6.2.1.3 | NODE_8_175658_177307 | -
fatty-acid-CoA ligase (hexanoate transport via vectoral Co-A coupling) | ATP [cytosol] + CoA [cytosol] + H+ [extracellular space] + Hexanoate [extracellular space] -> 2 H+ [cytosol] + AMP [cytosol] + PPi [cytosol] + Hexanoyl-CoA [cytosol] | several | 6.2.1.3 | NODE_8_175658_177307 | -
fatty-acid-CoA ligase (octanoate transport via vectoral Co-A coupling) | ATP [cytosol] + CoA [cytosol] + H+ [extracellular space] + octanoate [extracellular space] -> 2 H+ [cytosol] + AMP [cytosol] + PPi [cytosol] + Octanoyl-CoA [cytosol] | several | 6.2.1.3 | NODE_8_175658_177307 | -
fatty-acid--CoA ligase (octadecynoate) | ATP + CoA + octadecynoate -> AMP + PPi + Octadecynoyl-CoA | cytosol | 6.2.1.3 | NODE_8_175658_177307 | -
acyl-coenzyme A ligase | ATP + CoA + ocdca -> H+ + AMP + PPi + strcoa | cytosol | 6.2.1.3 | NODE_8_175658_177307 | -
acyl-coenzyme A ligase | ATP + CoA + ddca -> H+ + AMP + PPi + Lauroyl-CoA | cytosol | 6.2.1.3 | NODE_8_175658_177307 | -
fatty-acid--CoA ligase (decanoate), peroxisomal | ATP + CoA + Decanoate -> H+ + AMP + PPi + Decanoyl-CoA | cytosol | 6.2.1.3 | NODE_8_175658_177307 | -
1-octanal dehydrogenase (NAD+) | H2O + NAD + octanal <-> 2 H+ + NADH + octanoate | cytosol | 1.2.1.3, 1.1.1.70 | - | -
octanoyl-CoA ligase | ATP + CoA + octanoate -> H+ + AMP + PPi + Octanoyl-CoA | cytosol | 6.2.1.3 | NODE_8_175658_177307 | -
fatty aldehyde dehydrogenase | H2O + NAD + 1-Octanal <-> 2 H+ + NADH + octanoate | cytosol | 1.2.1.3, 1.1.1.70 | - | -
fatty-acid--CoA ligase (Iso-C16:1) | ATP + CoA + Fatty acid (Iso-C16:1) <-> H+ + AMP + PPi + Iso-C16:1 CoA | cytosol | 6.2.1.3 | NODE_8_175658_177307 | -
fatty-acid--CoA ligase (anteiso-C17:1) | ATP + CoA + Fatty acid (Anteiso-C17:1) <-> H+ + AMP + PPi + Anteiso-C17:1 CoA | cytosol | 6.2.1.3 | NODE_8_175658_177307 | -
fatty-acid--CoA ligase (Iso-C17:1) | ATP + CoA + Fatty acid (Iso-C17:1) <-> H+ + AMP + PPi + Iso-C17:1 CoA | cytosol | 6.2.1.3 | NODE_8_175658_177307 | -
fatty-acid--CoA ligase (Iso-C14:0) | ATP + CoA + fa1 -> AMP + PPi + Iso-C14:0 CoA | cytosol | 6.2.1.3 | NODE_8_175658_177307 | -
fatty-acid--CoA ligase (anteiso-C15:0) | ATP + CoA + fa4 -> AMP + PPi + Anteiso-C15:0 CoA | cytosol | 6.2.1.3 | NODE_8_175658_177307 | -
fatty-acid--CoA ligase (Iso-C15:0) | ATP + CoA + fa3 -> AMP + PPi + Iso-C15:0 CoA | cytosol | 6.2.1.3 | NODE_8_175658_177307 | -
fatty-acid--CoA ligase (Iso-C16:0) | ATP + CoA + fa6 -> AMP + PPi + Iso-C16:0 CoA | cytosol | 6.2.1.3 | NODE_8_175658_177307 | -
fatty-acid--CoA ligase (Iso-C17:0) | ATP + CoA + fa11 -> AMP + PPi + Iso-C17:0 CoA | cytosol | 6.2.1.3 | NODE_8_175658_177307 | -
acyl coa transferase (c18:1(c9)) | ATP + CoA + Oleate -> H+ + AMP + PPi + cis-octadec-9-enoyl-coa | cytosol | 6.2.1.3 | NODE_8_175658_177307 | -
3-Butyn-1-al:NAD+ oxidoreductase | H2O + NAD + 3-Butyn-1-al <-> 2 H+ + NADH + 3-Butynoate | cytosol | 1.2.1.3, 1.1.1.70 | - | -
ALDEHYDE DEHYDROGENASE | H2O + NAD + 2-Oxopropanal -> Pyruvate + 2 H+ + NADH | cytosol | 1.2.1.3, 1.1.1.70 | - | -